Pentose and glucuronate interconversions in Lactobacillus sp. UBA5800
Subsystem of Lactobacillus sp. UBA5800 (Tjmoutinho/Lactobacillus), a genome-scale metabolic model of Lactobacillus sp. UBA5800. It holds 5 reactions and 5 genes.
The model file names no subsystems; reactions are grouped by the subsystem or pathway that their identifiers have in BiGG, VMH, KEGG or MetaCyc, so a group may be only a fragment of its pathway.

reaction | equation | compartment | EC | gene rule | PMID
rxn01114_c: ATP:D-ribulose 5-phosphotransferase | ATP + D-Ribulose <-> ADP + H+ + D-Ribulose5-phosphate | cytosol | 2.7.1.16, 2.7.1.47 | 1946727_._3_._peg_._138 | -
rxn01292_c: L-Arabinose aldose-ketose-isomerase | L-Arabinose <-> L-Ribulose | cytosol | 5.3.1.4 | 1946727_._3_._peg_._827 | -
rxn01044_c: D-xylose aldose-ketose-isomerase | Xylose <-> D-Lyxulose | cytosol | 5.3.1.5 | 1946727_._3_._peg_._820 | -
rxn00213_c: UTP:alpha-D-glucose-1-phosphate uridylyltransferase | UTP + Glucose-1-phosphate <-> PPi + UDP-glucose | cytosol | 2.7.7.9 | 1946727_._3_._peg_._77 | -
rxn01308_c: L-xylulose 1-phosphate glycolaldehyde-lyase (glycerone-phosphate-forming) | L-Xylulose 1-phosphate <-> Glycerone-phosphate + Glycolaldehyde | cytosol | 4.1.2.19 | 1946727_._3_._peg_._100 | -